One subsystem of AGORA2 Escherichia coli P0302293 4, a genome-scale metabolic model of Escherichia coli P0302293 4, version 2.01: 15 reactions and 13 genes.

1. 4-hydroxy-tetrahydrodipicolinate synthase
   L-Aspartate 4-semialdehyde + Pyruvate <-> 4-hydroxy-tetrahydrodipicolinate + Water + proton  (cytosol)
   Genes: 1116075.3.3015.peg

2. 4-hydroxy-tetrahydrodipicolinate reductase
   4-hydroxy-tetrahydrodipicolinate + proton + Nicotinamide adenine dinucleotide - reduced <-> Water + Nicotinamide adenine dinucleotide + 2,3,4,5-Tetrahydrodipicolinate  (cytosol)
   Genes: 1116075.3.291.peg

3. tetrahydrodipicolinate succinylase, EC 2.3.1.117
   Water + Succinyl-CoA + 2,3,4,5-Tetrahydrodipicolinate -> Coenzyme A + N-Succinyl-2-L-amino-6-oxoheptanedioate  (cytosol)
   Genes: 1116075.3.433.peg
   MetaNetX MNXR5036

4. succinyldiaminopimelate transaminase, EC 2.6.1.17
   2-Oxoglutarate + N-Succinyl-LL-2,6-diaminoheptanedioate <-> L-glutamate + N-Succinyl-2-L-amino-6-oxoheptanedioate  (cytosol)
   Genes: 1116075.3.4073_8.peg
   MetaNetX MNXR32377

5. 5-aminopentanoate:2-oxoglutarate aminotransferase, EC 2.6.1.48
   5-Aminopentanoate + 2-Oxoglutarate <-> L-glutamate + 5-Oxopentanoate  (cytosol)
   MetaNetX MNXR30727

6. glutarate-semialdehyde:NAD+ oxidoreductase, EC 1.2.1.20
   Water + Nicotinamide adenine dinucleotide + 5-Oxopentanoate <-> Glutarate + 2 proton + Nicotinamide adenine dinucleotide - reduced  (cytosol)
   MetaNetX MNXR4009

7. glutaryl-CoA synthetase, EC 6.2.1.6
   ATP + Coenzyme A + Glutarate -> ADP + glutaryl-CoA(5-) + hydrogenphosphate  (cytosol)

8. N-acetyl-L,L-diaminopimelate deacetylase, EC 3.5.1.47
   Water + N6-Acetyl-LL-2,6-diaminoheptanedioate <-> LL-2,6-Diaminoheptanedioate + Acetate  (cytosol)
   Genes: 1116075.3.4594_17.peg
   MetaNetX MNXR6536

9. diaminopimelate epimerase, EC 5.1.1.7
   LL-2,6-Diaminoheptanedioate <-> meso-2,6-Diaminoheptanedioate  (cytosol)
   Genes: ECP03022934_RS23245
   MetaNetX MNXR1432

10. diaminopimelate decarboxylase, EC 4.1.1.20
   meso-2,6-Diaminoheptanedioate + proton -> Carbon dioxide + L-lysine  (cytosol)
   Genes: 1116075.3.2630_21.peg
   MetaNetX MNXR1430

11. Lysine 2,3-aminomutase (EC 5.4.3.2)
   L-lysine <-> (3S)-3,6-Diaminohexanoate  (cytosol)
   Genes: ECP03022934_RS00040 or ECP03022934_RS24955 or ECP03022934_RS00850
   MetaNetX MNXR3345

12. lysine decarboxylase, EC 4.1.1.18
   proton + L-lysine -> 1,5-Diaminopentane + Carbon dioxide  (cytosol)
   Genes: ECP03022934_RS24880 or ECP03022934_RS02325
   MetaNetX MNXR3346

13. Cadaverine aminotranferase
   1,5-Diaminopentane + 2-Oxoglutarate -> L-glutamate + Water + proton + Piperideine  (cytosol)

14. Piperideine dehydrogenase, EC 1.5.1
   2 Water + Nicotinamide adenine dinucleotide + Piperideine -> 5-Aminopentanoate + proton + Nicotinamide adenine dinucleotide - reduced  (cytosol)

15. succinyl-diaminopimelate desuccinylase, EC 3.5.1.18
   Water + N-Succinyl-LL-2,6-diaminoheptanedioate -> LL-2,6-Diaminoheptanedioate + Succinate  (cytosol)
   Genes: 1116075.3.3006.peg
   MetaNetX MNXR4792

Genes: 1116075.3.291.peg, 1116075.3.3015.peg, 1116075.3.4594_17.peg, 1116075.3.2630_21.peg, ECP03022934_RS23245, ECP03022934_RS00040, ECP03022934_RS24955, ECP03022934_RS00850, ECP03022934_RS24880, ECP03022934_RS02325, 1116075.3.3006.peg, 1116075.3.4073_8.peg, 1116075.3.433.peg

Subsystem: Lysine metabolism